A KEGG organism pathway
Organism: Sphingopyxis sp. 113P3 (Prokaryotes > Bacteria > Alphaproteobacteria > Sphingopyxis)
Derived from the reference map by orthology, which does not show that the pathway is active here.

[Genes]
LH20_00670: 16S ribosomal RNA [K01977]
LH20_00685: 23S ribosomal RNA [K01980]
LH20_00690: 5S ribosomal RNA [K01985]
LH20_08225: 30S ribosomal protein S1 [K02945]
LH20_13995: 30S ribosomal protein S2 [K02967]
LH20_21120: 30S ribosomal protein S3 [K02982]
LH20_08585: 30S ribosomal protein S4 [K02986]
LH20_21175: 30S ribosomal protein S5 [K02988]
LH20_14605: 30S ribosomal protein S6 [K02990]
LH20_21070: 30S ribosomal protein S7 [K02992]
LH20_21160: 30S ribosomal protein S8 [K02994]
LH20_16250: 30S ribosomal protein S9 [K02996]
rpsJ (LH20_21085): 30S ribosomal protein S10 [K02946]
LH20_15290: 30S ribosomal protein S11 [K02948]
LH20_21065: 30S ribosomal protein S12 [K02950]
LH20_15285: 30S ribosomal protein S13 [K02952]
LH20_21155: 30S ribosomal protein S14 [K02954]
LH20_03485: 30S ribosomal protein S15 [K02956]
LH20_16575: 30S ribosomal protein S16 [K02959]
LH20_21135: 30S ribosomal protein S17 [K02961]
LH20_14610: 30S ribosomal protein S18 [K02963]
LH20_21110: 30S ribosomal protein S19 [K02965]
LH20_21785: 30S ribosomal protein S20 [K02968]
LH20_09565: 30S ribosomal protein S21 [K02970]
LH20_08815: 50S ribosomal protein L1 [K02863]
rplB (LH20_21105): 50S ribosomal protein L2 [K02886]
LH20_21090: 50S ribosomal protein L3 [K02906]
LH20_21095: 50S ribosomal protein L4 [K02926]
LH20_21150: 50S ribosomal protein L5 [K02931]
LH20_21165: 50S ribosomal protein L6 [K02933]
LH20_14615: 50S ribosomal protein L9 [K02939]
LH20_08870: 50S ribosomal protein L10 [K02864]
LH20_08810: 50S ribosomal protein L11 [K02867]
LH20_08875: 50S ribosomal protein L7 [K02935]
LH20_16255: 50S ribosomal protein L13 [K02871]
LH20_21140: 50S ribosomal protein L14 [K02874]
LH20_21190: 50S ribosomal protein L15 [K02876]
LH20_21125: 50S ribosomal protein L16 [K02878]
LH20_15300: 50S ribosomal protein L17 [K02879]
LH20_21170: 50S ribosomal protein L18 [K02881]
LH20_16545: 50S ribosomal protein L19 [K02884]
LH20_21455: 50S ribosomal protein L20 [K02887]
LH20_16765: 50S ribosomal protein L21 [K02888]
LH20_21115: 50S ribosomal protein L22 [K02890]
LH20_21100: 50S ribosomal protein L23 [K02892]
LH20_21145: 50S ribosomal protein L24 [K02895]
LH20_00235: 50S ribosomal protein L25 [K02897]
LH20_16770: 50S ribosomal protein L27 [K02899]
LH20_18050: 50S ribosomal protein L28 [K02902]
LH20_21130: 50S ribosomal protein L29 [K02904]
LH20_21180: 50S ribosomal protein L30 [K02907]
LH20_13940: 50S ribosomal protein L31 [K02909]
LH20_09485: 50S ribosomal protein L32 [K02911]
LH20_21505: 50S ribosomal protein L33 [K02913]
rpmH (LH20_00080): 50S ribosomal protein L34 [K02914]
LH20_21460: 50S ribosomal protein L35 [K02916]
LH20_21310: 50S ribosomal protein L36 [K02919]

Name of this pathway: Ribosome - Sphingopyxis sp. 113P3
KEGG pathway sphp03010
Class: Genetic Information Processing > Translation
